Pathway: 2-Oxocarboxylic acid metabolism - Listeria monocytogenes SLCC7179 (serotype 3a)
KEGG pathway lmos01210
Organism: Listeria monocytogenes SLCC7179 (serotype 3a) (Prokaryotes > Bacteria > Bacilli > Listeria)
Genes are placed on KEGG's reference pathway by orthology. The organism may not use every step.
Class: Pathway map

[Valine/isoleucine biosynthesis, pyruvate => valine / 2-oxobutanoate => isoleucine (module M00019, complete in this genome)]
Step 1: Pyruvate => (S)-2-Acetolactate. (S)-2-Acetolactate + CO2 <=> 2 Pyruvate (R00226, EC 2.2.1.6). Catalysed by acetolactate synthase I/II/III large subunit: ilvB (LMOSLCC7179_1956), alsS (LMOSLCC7179_1978); acetolactate synthase I/III small subunit: ilvN (LMOSLCC7179_1957).
Step 2: (S)-2-Acetolactate <=> 3-Hydroxy-3-methyl-2-oxobutanoic acid (R05071, EC 1.1.1.86). Catalysed by ketol-acid reductoisomerase: ilvC (LMOSLCC7179_1958).
Step 3: 3-Hydroxy-3-methyl-2-oxobutanoic acid => (R)-2,3-Dihydroxy-3-methylbutanoate. (R)-2,3-Dihydroxy-3-methylbutanoate + NADP+ <=> 3-Hydroxy-3-methyl-2-oxobutanoic acid + NADPH + H+ (R04440, EC 1.1.1.86). Catalysed by ketol-acid reductoisomerase: ilvC.
Alternative to steps 2-3: (S)-2-Acetolactate => (R)-2,3-Dihydroxy-3-methylbutanoate. (R)-2,3-Dihydroxy-3-methylbutanoate + NADP+ <=> (S)-2-Acetolactate + NADPH + H+ (R04439, EC 1.1.1.86). Catalysed by ketol-acid reductoisomerase: ilvC.
Step 4: (R)-2,3-Dihydroxy-3-methylbutanoate => 3-Methyl-2-oxobutanoic acid. (R)-2,3-Dihydroxy-3-methylbutanoate <=> 3-Methyl-2-oxobutanoic acid + H2O (R04441, EC 4.2.1.9). Catalysed by dihydroxy-acid dehydratase: ilvD (LMOSLCC7179_1955).
Step 5: 3-Methyl-2-oxobutanoic acid <=> L-Valine. L-Valine + 2-Oxoglutarate <=> 3-Methyl-2-oxobutanoic acid + L-Glutamate (R01214, EC 2.6.1.42). Catalysed by branched-chain amino acid aminotransferase: ilvE (LMOSLCC7179_0959).
Step 6: New starting compound: 2-Oxobutanoate => (S)-2-Aceto-2-hydroxybutanoate. Pyruvate + 2-Oxobutanoate <=> (S)-2-Aceto-2-hydroxybutanoate + CO2 (R08648, EC 2.2.1.6). Catalysed by acetolactate synthase I/II/III large subunit: ilvB, alsS; acetolactate synthase I/III small subunit: ilvN.
Step 7: (S)-2-Aceto-2-hydroxybutanoate <=> (R)-3-Hydroxy-3-methyl-2-oxopentanoate (R05069, EC 1.1.1.86). Catalysed by ketol-acid reductoisomerase: ilvC.
Step 8: (R)-3-Hydroxy-3-methyl-2-oxopentanoate => (R)-2,3-Dihydroxy-3-methylpentanoate. (R)-2,3-Dihydroxy-3-methylpentanoate + NADP+ <=> (R)-3-Hydroxy-3-methyl-2-oxopentanoate + NADPH + H+ (R05068, EC 1.1.1.86). Catalysed by ketol-acid reductoisomerase: ilvC.
Step 9: (R)-2,3-Dihydroxy-3-methylpentanoate => (S)-3-Methyl-2-oxopentanoic acid. (R)-2,3-Dihydroxy-3-methylpentanoate <=> (S)-3-Methyl-2-oxopentanoic acid + H2O (R05070, EC 4.2.1.9). Catalysed by dihydroxy-acid dehydratase: ilvD.
Step 10: (S)-3-Methyl-2-oxopentanoic acid <=> L-Isoleucine. L-Isoleucine + 2-Oxoglutarate <=> (S)-3-Methyl-2-oxopentanoic acid + L-Glutamate (R02199, EC 2.6.1.42). Catalysed by branched-chain amino acid aminotransferase: ilvE.

[Citrate cycle, first carbon oxidation, oxaloacetate => 2-oxoglutarate (module M00010, complete in this genome)]
Step 1: Oxaloacetate + Acetyl-CoA => Citrate. Citrate + CoA <=> Acetyl-CoA + H2O + Oxaloacetate (R00351, EC 2.3.3.1, 2.3.3.5). Catalysed by citrate synthase: citZ (LMOSLCC7179_1541).
Step 2: Citrate => Isocitrate. Citrate <=> cis-Aconitate + H2O (R01325, EC 4.2.1.3). Catalysed by aconitate hydratase: acnA (LMOSLCC7179_1615). Then: Isocitrate <=> cis-Aconitate + H2O (R01900, EC 4.2.1.3). Catalysed by aconitate hydratase: acnA. Alternatively: Citrate <=> Isocitrate (R01324, EC 4.2.1.3). Catalysed by aconitate hydratase: acnA.
Step 3: Isocitrate => 2-Oxoglutarate. Isocitrate + NADP+ <=> Oxalosuccinate + NADPH + H+ (R01899, EC 1.1.1.42). Catalysed by isocitrate dehydrogenase: citC (LMOSLCC7179_1540). Then: Oxalosuccinate <=> 2-Oxoglutarate + CO2 (R00268, EC 1.1.1.42). Catalysed by isocitrate dehydrogenase: citC. Alternatively: Isocitrate + NADP+ <=> 2-Oxoglutarate + CO2 + NADPH + H+ (R00267, EC 1.1.1.42). Catalysed by isocitrate dehydrogenase: citC.

[Ornithine biosynthesis, glutamate => ornithine (module M00028, complete in this genome)]
Step 1: L-Glutamate => N-Acetyl-L-glutamate. Acetyl-CoA + L-Glutamate <=> CoA + N-Acetyl-L-glutamate (R00259, EC 2.3.1.1). Catalysed by glutamate N-acetyltransferase / amino-acid N-acetyltransferase: argJ (LMOSLCC7179_1565).
Step 2: N-Acetyl-L-glutamate => N-Acetyl-L-glutamate 5-phosphate. ATP + N-Acetyl-L-glutamate <=> ADP + N-Acetyl-L-glutamate 5-phosphate (R02649, EC 2.7.2.8). Catalysed by acetylglutamate kinase: argB (LMOSLCC7179_1564).
Step 3: N-Acetyl-L-glutamate 5-phosphate => N-Acetyl-L-glutamate 5-semialdehyde. N-Acetyl-L-glutamate 5-semialdehyde + Orthophosphate + NADP+ <=> N-Acetyl-L-glutamate 5-phosphate + NADPH + H+ (R03443, EC 1.2.1.38). Catalysed by N-acetyl-gamma-glutamyl-phosphate reductase: argC (LMOSLCC7179_1566).
Step 4: N-Acetyl-L-glutamate 5-semialdehyde => N-Acetylornithine. N-Acetylornithine + 2-Oxoglutarate <=> N-Acetyl-L-glutamate 5-semialdehyde + L-Glutamate (R02283, EC 2.6.1.11). Catalysed by acetylornithine/N-succinyldiaminopimelate aminotransferase: argD (LMOSLCC7179_1563).
Step 5: N-Acetylornithine => L-Ornithine. N-Acetylornithine + L-Glutamate <=> L-Ornithine + N-Acetyl-L-glutamate (R02282, EC 2.3.1.35). Catalysed by glutamate N-acetyltransferase / amino-acid N-acetyltransferase: argJ.

[Leucine biosynthesis, 2-oxoisovalerate => 2-oxoisocaproate (module M00432, complete in this genome)]
Step 1: 3-Methyl-2-oxobutanoic acid + Acetyl-CoA => alpha-Isopropylmalate. alpha-Isopropylmalate + CoA <=> Acetyl-CoA + 3-Methyl-2-oxobutanoic acid + H2O (R01213, EC 2.3.3.13). Catalysed by 2-isopropylmalate synthase: leuA (LMOSLCC7179_1959).
Step 2: alpha-Isopropylmalate => (2R,3S)-3-Isopropylmalate. alpha-Isopropylmalate <=> 2-Isopropylmaleate + H2O (R03968, EC 4.2.1.33). Catalysed by 3-isopropylmalate/(R)-2-methylmalate dehydratase large subunit: leuC (LMOSLCC7179_1961); 3-isopropylmalate/(R)-2-methylmalate dehydratase small subunit: leuD (LMOSLCC7179_1962). Then: (2R,3S)-3-Isopropylmalate <=> 2-Isopropylmaleate + H2O (R04001, EC 4.2.1.33). Catalysed by 3-isopropylmalate/(R)-2-methylmalate dehydratase large subunit: leuC; 3-isopropylmalate/(R)-2-methylmalate dehydratase small subunit: leuD.
Step 3: (2R,3S)-3-Isopropylmalate => 4-Methyl-2-oxopentanoate. (2R,3S)-3-Isopropylmalate + NAD+ <=> (2S)-2-Isopropyl-3-oxosuccinate + NADH + H+ (R04426, EC 1.1.1.85). Catalysed by 3-isopropylmalate dehydrogenase: leuB (LMOSLCC7179_1960). Then: 4-Methyl-2-oxopentanoate + CO2 <=> (2S)-2-Isopropyl-3-oxosuccinate (R01652). Non-enzymatic.

[Pyruvate oxidation, pyruvate => acetyl-CoA (module M00307, complete in this genome)]
Step 1: Pyruvate + Thiamin diphosphate => 2-(alpha-Hydroxyethyl)thiamine diphosphate. Pyruvate + Thiamin diphosphate <=> 2-(alpha-Hydroxyethyl)thiamine diphosphate + CO2 (R00014, EC 1.2.4.1, 2.2.1.6). Catalysed by pyruvate dehydrogenase E1 component subunit alpha: pdhA (LMOSLCC7179_1033); pyruvate dehydrogenase E1 component subunit beta: pdhB (LMOSLCC7179_1034); acetolactate synthase I/II/III large subunit: ilvB, alsS; acetolactate synthase I/III small subunit: ilvN.
Step 2: 2-(alpha-Hydroxyethyl)thiamine diphosphate + Enzyme N6-(lipoyl)lysine <=> [Dihydrolipoyllysine-residue acetyltransferase] S-acetyldihydrolipoyllysine + Thiamin diphosphate (R03270, EC 1.2.4.1). Catalysed by pyruvate dehydrogenase E1 component subunit alpha: pdhA; pyruvate dehydrogenase E1 component subunit beta: pdhB.
Step 3: [Dihydrolipoyllysine-residue acetyltransferase] S-acetyldihydrolipoyllysine => Acetyl-CoA + Enzyme N6-(dihydrolipoyl)lysine. Acetyl-CoA + Enzyme N6-(dihydrolipoyl)lysine <=> CoA + [Dihydrolipoyllysine-residue acetyltransferase] S-acetyldihydrolipoyllysine (R02569, EC 2.3.1.12). Catalysed by pyruvate dehydrogenase E2 component (dihydrolipoyllysine-residue acetyltransferase): pdhC (LMOSLCC7179_1035).
Alternative to steps 1-3: Pyruvate => Acetyl-CoA. Pyruvate + CoA + NAD+ <=> Acetyl-CoA + CO2 + NADH + H+ (R00209, EC 1.2.1.104). Catalysed by pyruvate dehydrogenase E1 component subunit alpha: pdhA; pyruvate dehydrogenase E1 component subunit beta: pdhB; dihydrolipoyl dehydrogenase: pdhD (LMOSLCC7179_1036), LMOSLCC7179_1341; pyruvate dehydrogenase E2 component (dihydrolipoyllysine-residue acetyltransferase): pdhC. Alternatively: 2 Reduced ferredoxin + Acetyl-CoA + CO2 + 2 H+ <=> 2 Oxidized ferredoxin + Pyruvate + CoA (R01196, EC 1.2.7.1). Catalysed by pyruvate-ferredoxin/flavodoxin oxidoreductase: LMOSLCC7179_0805. Alternatively: Pyruvate + CoA + Oxidized flavodoxin <=> Acetyl-CoA + CO2 + Reduced flavodoxin (R10866, EC 1.2.8.1). Catalysed by pyruvate-ferredoxin/flavodoxin oxidoreductase: LMOSLCC7179_0805.
Step 4: Enzyme N6-(dihydrolipoyl)lysine => Enzyme N6-(lipoyl)lysine. Enzyme N6-(dihydrolipoyl)lysine + NAD+ <=> Enzyme N6-(lipoyl)lysine + NADH + H+ (R07618, EC 1.8.1.4). Catalysed by dihydrolipoyl dehydrogenase: pdhD, LMOSLCC7179_1341.

[Isoleucine biosynthesis, pyruvate => 2-oxobutanoate (module M00535, partly present)]
Step 1: Pyruvate => (R)-2-Methylmalate. Reaction R07399. No gene is listed for this step.
Step 2: (R)-2-Methylmalate => 2-Methylmaleate. (R)-2-Methylmalate <=> 2-Methylmaleate + H2O (R03896, EC 4.2.1.35). Catalysed by 3-isopropylmalate/(R)-2-methylmalate dehydratase large subunit: leuC; 3-isopropylmalate/(R)-2-methylmalate dehydratase small subunit: leuD.
Step 3: 2-Methylmaleate => D-erythro-3-Methylmalate. 2-Methylmaleate + H2O <=> D-erythro-3-Methylmalate (R03898, EC 4.2.1.35). Catalysed by 3-isopropylmalate/(R)-2-methylmalate dehydratase large subunit: leuC; 3-isopropylmalate/(R)-2-methylmalate dehydratase small subunit: leuD.
Step 4: D-erythro-3-Methylmalate => 2-Oxobutanoate. 2-Oxobutanoate + CO2 + NADH + H+ <=> D-erythro-3-Methylmalate + NAD+ (R00994, EC 1.1.1.85). Catalysed by 3-isopropylmalate dehydrogenase: leuB.

[Further reactions]
L-Aspartate => 4-Phospho-L-aspartate. ATP + L-Aspartate <=> ADP + 4-Phospho-L-aspartate (R00480, EC 2.7.2.4). Catalysed by aspartate kinase: LMOSLCC7179_1202, dapG (LMOSLCC7179_1408), LMOSLCC7179_2289.
4-Phospho-L-aspartate => L-Aspartate 4-semialdehyde. L-Aspartate 4-semialdehyde + Orthophosphate + NADP+ <=> 4-Phospho-L-aspartate + NADPH + H+ (R02291, EC 1.2.1.11). Catalysed by aspartate-semialdehyde dehydrogenase: asd (LMOSLCC7179_1409).
Links 2-Oxoglutarate + L-Phenylalanine and L-Glutamate + Phenylpyruvate. L-Phenylalanine + 2-Oxoglutarate <=> Phenylpyruvate + L-Glutamate (R00694, EC 2.6.1.1). Catalysed by aspartate aminotransferase: aspB-1 (LMOSLCC7179_1869).
Links 2-Oxoglutarate + L-Tyrosine and L-Glutamate + 3-(4-Hydroxyphenyl)pyruvate. L-Tyrosine + 2-Oxoglutarate <=> 3-(4-Hydroxyphenyl)pyruvate + L-Glutamate (R00734, EC 2.6.1.1). Catalysed by aspartate aminotransferase: aspB-1.
2-Oxoglutarate => Succinyl-CoA. 2-Oxoglutarate + CoA + NAD+ <=> Succinyl-CoA + CO2 + NADH + H+ (R08549, EC 1.2.1.105). Catalysed by dihydrolipoyl dehydrogenase: pdhD, LMOSLCC7179_1341.
2-Oxoadipate => Glutaryl-CoA. 2-Oxoadipate + CoA + NAD+ <=> Glutaryl-CoA + CO2 + NADH + H+ (R01933, EC 1.2.1.-). Catalysed by dihydrolipoyl dehydrogenase: pdhD, LMOSLCC7179_1341.
(S)-2-Acetolactate => (R)-Acetoin. (S)-2-Acetolactate <=> (R)-Acetoin + CO2 (R02948, EC 4.1.1.5). Catalysed by acetolactate decarboxylase: LMOSLCC7179_1964.
3-Methyl-2-oxobutanoic acid => 2-Methylpropanoyl-CoA. 3-Methyl-2-oxobutanoic acid + CoA + NAD+ <=> 2-Methylpropanoyl-CoA + CO2 + NADH + H+ (R01210, EC 1.2.1.25). Catalysed by 2-oxoisovalerate dehydrogenase E1 component subunit alpha: bfmBAA (LMOSLCC7179_1342); 2-oxoisovalerate dehydrogenase E1 component subunit beta: bfmBAB (LMOSLCC7179_1343); dihydrolipoyl dehydrogenase: pdhD, LMOSLCC7179_1341; 2-oxoisovalerate dehydrogenase E2 component (dihydrolipoyl transacylase): bfmBB (LMOSLCC7179_1344).
2-Oxobutanoate <=> (S)-2-Aminobutanoate. (S)-2-Aminobutanoate + 2-Oxoglutarate <=> 2-Oxobutanoate + L-Glutamate (R10991, EC 2.6.1.42). Catalysed by branched-chain amino acid aminotransferase: ilvE.
(S)-3-Methyl-2-oxopentanoic acid => (S)-2-Methylbutanoyl-CoA. (S)-3-Methyl-2-oxopentanoic acid + CoA + NAD+ <=> (S)-2-Methylbutanoyl-CoA + CO2 + NADH + H+ (R03171, EC 1.2.1.25). Catalysed by 2-oxoisovalerate dehydrogenase E1 component subunit alpha: bfmBAA; 2-oxoisovalerate dehydrogenase E1 component subunit beta: bfmBAB; dihydrolipoyl dehydrogenase: pdhD, LMOSLCC7179_1341; 2-oxoisovalerate dehydrogenase E2 component (dihydrolipoyl transacylase): bfmBB.
Oxaloacetate <=> L-Aspartate. L-Aspartate + 2-Oxoglutarate <=> Oxaloacetate + L-Glutamate (R00355, EC 2.6.1.1). Catalysed by aspartate aminotransferase: aspB-1.
alpha-Isopropylmalate => (2R,3S)-3-Isopropylmalate. (2R,3S)-3-Isopropylmalate <=> alpha-Isopropylmalate (R10170, EC 4.2.1.33). Catalysed by 3-isopropylmalate/(R)-2-methylmalate dehydratase large subunit: leuC; 3-isopropylmalate/(R)-2-methylmalate dehydratase small subunit: leuD.
(2R,3S)-3-Isopropylmalate => 4-Methyl-2-oxopentanoate. (2R,3S)-3-Isopropylmalate + NAD+ <=> 4-Methyl-2-oxopentanoate + CO2 + NADH + H+ (R10052, EC 1.1.1.85). Catalysed by 3-isopropylmalate dehydrogenase: leuB.
4-Methyl-2-oxopentanoate <=> L-Leucine. L-Leucine + 2-Oxoglutarate <=> 4-Methyl-2-oxopentanoate + L-Glutamate (R01090, EC 2.6.1.42). Catalysed by branched-chain amino acid aminotransferase: ilvE.
4-Methyl-2-oxopentanoate => 3-Methylbutanoyl-CoA. 4-Methyl-2-oxopentanoate + CoA + NAD+ <=> 3-Methylbutanoyl-CoA + CO2 + NADH + H+ (R01651, EC 1.2.1.25). Catalysed by 2-oxoisovalerate dehydrogenase E1 component subunit alpha: bfmBAA; 2-oxoisovalerate dehydrogenase E1 component subunit beta: bfmBAB; dihydrolipoyl dehydrogenase: pdhD, LMOSLCC7179_1341; 2-oxoisovalerate dehydrogenase E2 component (dihydrolipoyl transacylase): bfmBB.
2-(2'-Methylthio)ethylmalic acid <=> 3-(2'-Methylthio)ethylmalic acid (R08620, EC 4.2.1.170). Catalysed by 3-isopropylmalate/(R)-2-methylmalate dehydratase large subunit: leuC.
Links 2-Oxo-5-methylthiopentanoic acid and Homomethionine. 2-Oxo-5-methylthiopentanoic acid + L-Amino acid <=> Homomethionine + 2-Oxo acid (R08622, EC 2.6.1.-). Catalysed by branched-chain amino acid aminotransferase: ilvE.
2-(3'-Methylthio)propylmalic acid <=> 3-(3'-Methylthio)propylmalic acid (R08624, EC 4.2.1.170). Catalysed by 3-isopropylmalate/(R)-2-methylmalate dehydratase large subunit: leuC.
Links 2-Oxo-6-methylthiohexanoic acid and Dihomomethionine. 2-Oxo-6-methylthiohexanoic acid + L-Amino acid <=> Dihomomethionine + 2-Oxo acid (R08626, EC 2.6.1.-). Catalysed by branched-chain amino acid aminotransferase: ilvE.
2-(4'-Methylthio)butylmalic acid <=> 3-(4'-Methylthio)butylmalic acid (R08628, EC 4.2.1.170). Catalysed by 3-isopropylmalate/(R)-2-methylmalate dehydratase large subunit: leuC.
2-(5'-Methylthio)pentylmalic acid <=> 3-(5'-Methylthio)pentylmalic acid (R08634, EC 4.2.1.170). Catalysed by 3-isopropylmalate/(R)-2-methylmalate dehydratase large subunit: leuC.
2-(6'-Methylthio)hexylmalic acid <=> 3-(6'-Methylthio)hexylmalic acid (R08641, EC 4.2.1.170). Catalysed by 3-isopropylmalate/(R)-2-methylmalate dehydratase large subunit: leuC.
2-(7'-Methylthio)heptylmalic acid <=> 3-(7'-Methylthio)heptylmalic acid (R08645, EC 4.2.1.170). Catalysed by 3-isopropylmalate/(R)-2-methylmalate dehydratase large subunit: leuC.

[Modules complete in this genome]
Valine/isoleucine biosynthesis, pyruvate => valine / 2-oxobutanoate => isoleucine (M00019)
Ornithine biosynthesis, glutamate => ornithine (M00028)
Citrate cycle, first carbon oxidation, oxaloacetate => 2-oxoglutarate (M00010)
Leucine biosynthesis, 2-oxoisovalerate => 2-oxoisocaproate (M00432)
Pyruvate oxidation, pyruvate => acetyl-CoA (M00307)
